One subsystem of Streptococcus_37 (cgj-tang/MAMBO_MCMC_run), a genome-scale metabolic model of an organism or community that the file does not name: 3 reactions and 3 genes.
The model file names no subsystems; reactions are grouped by the subsystem or pathway that their identifiers have in BiGG, VMH, KEGG or MetaCyc, so a group may be only a fragment of its pathway.

1. D-Fructose-1,6-bisphosphate D-glyceraldehyde-3-phosphate-lyase, EC 4.1.2.13
   D-fructose-1,6-bisphosphate ⇌ Glycerone-phosphate + Glyceraldehyde3-phosphate  (cytosol_0)
   Genes: kb|g.3258.peg.290

2. ATP:D-fructose-6-phosphate 1-phosphotransferase, EC 2.7.1.11
   ATP + D-fructose-6-phosphate ⇌ ADP + D-fructose-1,6-bisphosphate  (cytosol_0)
   Genes: kb|g.3258.peg.494

3. D-Fructose-1,6-bisphosphate 1-phosphohydrolase, EC 3.1.3.11
   H2O + D-fructose-1,6-bisphosphate → Phosphate + H+ + D-fructose-6-phosphate  (cytosol_0)
   Genes: kb|g.3258.peg.1116

Genes: kb|g.3258.peg.290, kb|g.3258.peg.494, kb|g.3258.peg.1116

Subsystem: Methane metabolism